A KEGG organism pathway
Organism: Streptococcus pneumoniae P1031 (serotype 1) (Prokaryotes > Bacteria > Bacilli > Streptococcus)
The steps and any description are KEGG's general ones. This genome's genes are matched to them by orthology.

Reactions
- D-Ribose 5-phosphate + D-Glyceraldehyde 3-phosphate + L-Glutamine => Pyridoxal phosphate. D-Ribose 5-phosphate + D-Glyceraldehyde 3-phosphate + L-Glutamine <=> Pyridoxal phosphate + L-Glutamate + 3 H2O + Orthophosphate (R10089, EC 4.3.3.6). Catalysed by pyridoxal 5'-phosphate synthase pdxS subunit: SPP_1488; pyridoxal 5'-phosphate synthase pdxT subunit: SPP_1487.
- O-Phospho-4-hydroxy-L-threonine => 4-Hydroxy-L-threonine. O-Phospho-4-hydroxy-L-threonine + H2O <=> 4-Hydroxy-L-threonine + Orthophosphate (R05086, EC 4.2.3.1). Catalysed by threonine synthase: thrC (SPP_2105).
- Pyridoxal => Pyridoxal phosphate. ATP + Pyridoxal <=> ADP + Pyridoxal phosphate (R00174, EC 2.7.1.35). Catalysed by pyridoxine kinase: SPP_1618.
- Pyridoxine => Pyridoxine phosphate. ATP + Pyridoxine <=> ADP + Pyridoxine phosphate (R01909, EC 2.7.1.35). Catalysed by pyridoxine kinase: SPP_1618.
- Pyridoxamine => Pyridoxamine phosphate. ATP + Pyridoxamine <=> ADP + Pyridoxamine phosphate (R02493, EC 2.7.1.35). Catalysed by pyridoxine kinase: SPP_1618.

This pathway is Vitamin B6 metabolism - Streptococcus pneumoniae P1031 (serotype 1).
KEGG pathway spp00750
Class: Metabolism > Metabolism of cofactors and vitamins

Modules complete in this genome
- Pyridoxal phosphate biosynthesis, R5P + glyceraldehyde-3P + glutamine => pyridoxal-P (M00916)
